One subsystem of Generated by homology with MetaCyc database (JunGeng/Microbiota-D3), a genome-scale metabolic model of Acidaminococcus intestini: 5 reactions and 4 genes.

1. 6-phosphofructokinase;6-phosphofructose kinase, EC 2.7.1.11
   ATP + beta-D-fructofuranose 6-phosphate → ADP + beta-D-fructose 1,6-bisphosphate + H+  (system)
   Genes: NQ562_RS09690 [WP_009015197.1]
   Rhea 16110; KEGG R00756

2. transketolase;D-fructose 6-phosphate:D-glyceraldehyde-3-phosphate glycolaldehydetransferase, EC 2.2.1.1
   D-erythrose 4-phosphate + D-xylulose 5-phosphate ⇌ beta-D-fructofuranose 6-phosphate + D-glyceraldehyde 3-phosphate  (system)
   Genes: tkt [WP_009016006.1]
   Rhea 27629; KEGG R01830, R01067

3. transketolase;sedoheptulose-7-phosphate:D-glyceraldehyde-3-phosphate glycoaldehyde transferase, EC 2.2.1.1
   Sedoheptulose7-phosphate + D-glyceraldehyde 3-phosphate ⇌ ribose-5-phosphate + D-xylulose 5-phosphate  (system)
   Genes: tkt [WP_009016006.1]
   Rhea 10511; KEGG R01641

4. ribose-5-phosphate isomerase;ribose-5-phosphate isomerase A;ribose 5-phosphate isomerase, EC 5.3.1.6
   ribose-5-phosphate ⇌ D-ribulose 5-phosphate  (system)
   Genes: WP_009015484.1
   Rhea 14660; KEGG R01056

5. ribulose-phosphate 3-epimerase;ribulose phosphate 3-epimerase;pentose-5-phosphate 3-epimerase, EC 5.1.3.1
   D-ribulose 5-phosphate ⇌ D-xylulose 5-phosphate  (system)
   Genes: rpe [WP_009015882.1]
   Rhea 13680; KEGG R01529

Subsystem: formaldehyde assimilation II (assimilatory RuMP Cycle)